Fructose and mannose metabolism in Dyadobacter psychrophilus
Subsystem of 651661.0 (lanl/friendlyNets), a genome-scale metabolic model of Dyadobacter psychrophilus. It holds 10 reactions and 13 genes.
The model file names no subsystems; reactions are grouped by the subsystem or pathway that their identifiers have in BiGG, VMH, KEGG or MetaCyc, so a group may be only a fragment of its pathway.

reaction | equation | compartment | EC | gene rule | PMID
ATP:D-fructose-1-phosphate 6-phosphotransferase | D-fructose-1-phosphate + ATP -> ADP + H+ + D-fructose-1,6-bisphosphate | cytosol | 2.7.1.56 | SKB60255.1 | -
D-Fructose 1-phosphate D-glyceraldehyde-3-phosphate-lyase | D-fructose-1-phosphate <-> D-Glyceraldehyde + Glycerone-phosphate | cytosol | 4.1.2.13 | SKB94173.1 or SKB48580.1 | -
L-Rhamnulose-1-phosphate lactaldehyde-lyase | L-Rhamnulose 1-phosphate <-> Glycerone-phosphate + L-Lactaldehyde | cytosol | 4.1.2.19 | SKB59752.1 and SKB59752.1 | -
GDP-L-fucose:NADP+ 4-oxidoreductase (3,5-epimerizing) | GDP-L-fucose + NADP <-> NADPH + H+ + GDP-4-dehydro-D-rhamnose | cytosol | 1.1.1.271 | SKC19422.1 or SKC18448.1 | -
D-Glucitol:NAD+ 2-oxidoreductase | Sorbitol + NAD <-> NADH + H+ + D-Fructose | cytosol | 1.1.1.124, 1.1.1.138, 1.1.1.14 | SKB49246.1 or SKC15724.1 | -
D-Mannose 6-phosphate 1,6-phosphomutase | D-mannose-6-phosphate <-> D-Mannose1-phosphate | cytosol | 5.4.2.8 | SKC12843.1 | -
GTP:alpha-D-mannose-1-phosphate guanylyltransferase | D-Mannose1-phosphate + GTP -> PPi + GDP-mannose | cytosol | 2.7.7.13 | SKC16911.1 | -
GDP-mannose 4,6-hydro-lyase (GDP-4-dehydro-6-deoxy-D-mannose-forming) | GDP-mannose -> H2O + GDP-4-dehydro-D-rhamnose | cytosol | 4.2.1.47 | SKC17241.1 or SKC18446.1 | -
GDP-mannose mannophosphohydrolase | H2O + GDP-mannose <-> 2 H+ + GMP + D-Mannose1-phosphate | cytosol | 3.6.1.-, 3.6.1.21 | SKC17081.1 | -
GDP:D-mannose-1-phosphate guanylyltransferase | GDP + D-Mannose1-phosphate -> Phosphate + GDP-mannose | cytosol | 2.7.7.22 | SKC16911.1 | -